Pathway: 2-Oxocarboxylic acid metabolism - Paenibacillus swuensis
KEGG pathway pswu01210
Organism: Paenibacillus swuensis (Prokaryotes > Bacteria > Bacilli > Paenibacillus)
Genes are placed on KEGG's reference pathway by orthology. The organism may not use every step.
Only part of this genome's gene assignments is listed here.
Class: Pathway map

## Valine/isoleucine biosynthesis, pyruvate => valine / 2-oxobutanoate => isoleucine (module M00019, complete in this genome)
1. Pyruvate => (S)-2-Acetolactate. (S)-2-Acetolactate + CO2 <=> 2 Pyruvate (R00226, EC 2.2.1.6). Catalysed by acetolactate synthase I/II/III large subunit: SY83_08420; acetolactate synthase I/III small subunit: SY83_08415.
2. (S)-2-Acetolactate <=> 3-Hydroxy-3-methyl-2-oxobutanoic acid (R05071, EC 1.1.1.86). Catalysed by ketol-acid reductoisomerase: SY83_08410.
3. 3-Hydroxy-3-methyl-2-oxobutanoic acid => (R)-2,3-Dihydroxy-3-methylbutanoate. (R)-2,3-Dihydroxy-3-methylbutanoate + NADP+ <=> 3-Hydroxy-3-methyl-2-oxobutanoic acid + NADPH + H+ (R04440, EC 1.1.1.86). Catalysed by ketol-acid reductoisomerase: SY83_08410.
Alternative to steps 2-3: (S)-2-Acetolactate => (R)-2,3-Dihydroxy-3-methylbutanoate. (R)-2,3-Dihydroxy-3-methylbutanoate + NADP+ <=> (S)-2-Acetolactate + NADPH + H+ (R04439, EC 1.1.1.86). Catalysed by ketol-acid reductoisomerase: SY83_08410.
4. (R)-2,3-Dihydroxy-3-methylbutanoate => 3-Methyl-2-oxobutanoic acid. (R)-2,3-Dihydroxy-3-methylbutanoate <=> 3-Methyl-2-oxobutanoic acid + H2O (R04441, EC 4.2.1.9). Catalysed by dihydroxy-acid dehydratase: SY83_22435.
5. 3-Methyl-2-oxobutanoic acid <=> L-Valine. L-Valine + 2-Oxoglutarate <=> 3-Methyl-2-oxobutanoic acid + L-Glutamate (R01214, EC 2.6.1.42). Catalysed by branched-chain amino acid aminotransferase: SY83_13945.
6. New starting compound: 2-Oxobutanoate => (S)-2-Aceto-2-hydroxybutanoate. Pyruvate + 2-Oxobutanoate <=> (S)-2-Aceto-2-hydroxybutanoate + CO2 (R08648, EC 2.2.1.6). Catalysed by acetolactate synthase I/II/III large subunit: SY83_08420; acetolactate synthase I/III small subunit: SY83_08415.
7. (S)-2-Aceto-2-hydroxybutanoate <=> (R)-3-Hydroxy-3-methyl-2-oxopentanoate (R05069, EC 1.1.1.86). Catalysed by ketol-acid reductoisomerase: SY83_08410.
8. (R)-3-Hydroxy-3-methyl-2-oxopentanoate => (R)-2,3-Dihydroxy-3-methylpentanoate. (R)-2,3-Dihydroxy-3-methylpentanoate + NADP+ <=> (R)-3-Hydroxy-3-methyl-2-oxopentanoate + NADPH + H+ (R05068, EC 1.1.1.86). Catalysed by ketol-acid reductoisomerase: SY83_08410.
9. (R)-2,3-Dihydroxy-3-methylpentanoate => (S)-3-Methyl-2-oxopentanoic acid. (R)-2,3-Dihydroxy-3-methylpentanoate <=> (S)-3-Methyl-2-oxopentanoic acid + H2O (R05070, EC 4.2.1.9). Catalysed by dihydroxy-acid dehydratase: SY83_22435.
10. (S)-3-Methyl-2-oxopentanoic acid <=> L-Isoleucine. L-Isoleucine + 2-Oxoglutarate <=> (S)-3-Methyl-2-oxopentanoic acid + L-Glutamate (R02199, EC 2.6.1.42). Catalysed by branched-chain amino acid aminotransferase: SY83_13945.

## Citrate cycle, first carbon oxidation, oxaloacetate => 2-oxoglutarate (module M00010, complete in this genome)
1. Oxaloacetate + Acetyl-CoA => Citrate. Citrate + CoA <=> Acetyl-CoA + H2O + Oxaloacetate (R00351, EC 2.3.3.1, 2.3.3.5). Catalysed by citrate synthase: SY83_21565.
2. Citrate => Isocitrate. Citrate <=> cis-Aconitate + H2O (R01325, EC 4.2.1.3). Catalysed by aconitate hydratase: SY83_02760. Then: Isocitrate <=> cis-Aconitate + H2O (R01900, EC 4.2.1.3). Catalysed by aconitate hydratase: SY83_02760. Alternatively: Citrate <=> Isocitrate (R01324, EC 4.2.1.3). Catalysed by aconitate hydratase: SY83_02760.
3. Isocitrate => 2-Oxoglutarate. Isocitrate + NADP+ <=> Oxalosuccinate + NADPH + H+ (R01899, EC 1.1.1.42). Catalysed by isocitrate dehydrogenase: SY83_21560. Then: Oxalosuccinate <=> 2-Oxoglutarate + CO2 (R00268, EC 1.1.1.42). Catalysed by isocitrate dehydrogenase: SY83_21560. Alternatively: Isocitrate + NADP+ <=> 2-Oxoglutarate + CO2 + NADPH + H+ (R00267, EC 1.1.1.42). Catalysed by isocitrate dehydrogenase: SY83_21560.

## Ornithine biosynthesis, glutamate => ornithine (module M00028, complete in this genome)
1. L-Glutamate => N-Acetyl-L-glutamate. Acetyl-CoA + L-Glutamate <=> CoA + N-Acetyl-L-glutamate (R00259, EC 2.3.1.1). Catalysed by amino-acid N-acetyltransferase: SY83_14575; glutamate N-acetyltransferase / amino-acid N-acetyltransferase: SY83_11115.
2. N-Acetyl-L-glutamate => N-Acetyl-L-glutamate 5-phosphate. ATP + N-Acetyl-L-glutamate <=> ADP + N-Acetyl-L-glutamate 5-phosphate (R02649, EC 2.7.2.8). Catalysed by acetylglutamate kinase: SY83_08895, SY83_11120.
3. N-Acetyl-L-glutamate 5-phosphate => N-Acetyl-L-glutamate 5-semialdehyde. N-Acetyl-L-glutamate 5-semialdehyde + Orthophosphate + NADP+ <=> N-Acetyl-L-glutamate 5-phosphate + NADPH + H+ (R03443, EC 1.2.1.38). Catalysed by N-acetyl-gamma-glutamyl-phosphate reductase: argC (SY83_11110).
4. N-Acetyl-L-glutamate 5-semialdehyde => N-Acetylornithine. N-Acetylornithine + 2-Oxoglutarate <=> N-Acetyl-L-glutamate 5-semialdehyde + L-Glutamate (R02283, EC 2.6.1.11). Catalysed by acetylornithine/N-succinyldiaminopimelate aminotransferase: SY83_11125.
5. N-Acetylornithine => L-Ornithine. N-Acetylornithine + H2O <=> Acetate + L-Ornithine (R00669, EC 3.5.1.16). Catalysed by acetylornithine deacetylase: SY83_08895. Alternatively: N-Acetylornithine + L-Glutamate <=> L-Ornithine + N-Acetyl-L-glutamate (R02282, EC 2.3.1.35). Catalysed by glutamate N-acetyltransferase / amino-acid N-acetyltransferase: SY83_11115.

## Leucine biosynthesis, 2-oxoisovalerate => 2-oxoisocaproate (module M00432, complete in this genome)
1. 3-Methyl-2-oxobutanoic acid + Acetyl-CoA => alpha-Isopropylmalate. alpha-Isopropylmalate + CoA <=> Acetyl-CoA + 3-Methyl-2-oxobutanoic acid + H2O (R01213, EC 2.3.3.13). Catalysed by 2-isopropylmalate synthase: SY83_08405, SY83_17215, SY83_20575.
2. alpha-Isopropylmalate => (2R,3S)-3-Isopropylmalate. alpha-Isopropylmalate <=> 2-Isopropylmaleate + H2O (R03968, EC 4.2.1.33). Catalysed by 3-isopropylmalate/(R)-2-methylmalate dehydratase large subunit: SY83_18280; 3-isopropylmalate/(R)-2-methylmalate dehydratase small subunit: SY83_18275. Then: (2R,3S)-3-Isopropylmalate <=> 2-Isopropylmaleate + H2O (R04001, EC 4.2.1.33). Catalysed by 3-isopropylmalate/(R)-2-methylmalate dehydratase large subunit: SY83_18280; 3-isopropylmalate/(R)-2-methylmalate dehydratase small subunit: SY83_18275.
3. (2R,3S)-3-Isopropylmalate => 4-Methyl-2-oxopentanoate. (2R,3S)-3-Isopropylmalate + NAD+ <=> (2S)-2-Isopropyl-3-oxosuccinate + NADH + H+ (R04426, EC 1.1.1.85). Catalysed by 3-isopropylmalate dehydrogenase: SY83_08395. Then: 4-Methyl-2-oxopentanoate + CO2 <=> (2S)-2-Isopropyl-3-oxosuccinate (R01652). Non-enzymatic.

## Isoleucine biosynthesis, pyruvate => 2-oxobutanoate (module M00535, partly present)
1. Pyruvate => (R)-2-Methylmalate. Reaction R07399.
2. (R)-2-Methylmalate => 2-Methylmaleate. (R)-2-Methylmalate <=> 2-Methylmaleate + H2O (R03896, EC 4.2.1.35). Catalysed by 3-isopropylmalate/(R)-2-methylmalate dehydratase large subunit: SY83_18280; 3-isopropylmalate/(R)-2-methylmalate dehydratase small subunit: SY83_18275.
3. 2-Methylmaleate => D-erythro-3-Methylmalate. 2-Methylmaleate + H2O <=> D-erythro-3-Methylmalate (R03898, EC 4.2.1.35). Catalysed by 3-isopropylmalate/(R)-2-methylmalate dehydratase large subunit: SY83_18280; 3-isopropylmalate/(R)-2-methylmalate dehydratase small subunit: SY83_18275.
4. D-erythro-3-Methylmalate => 2-Oxobutanoate. 2-Oxobutanoate + CO2 + NADH + H+ <=> D-erythro-3-Methylmalate + NAD+ (R00994, EC 1.1.1.85). Catalysed by 3-isopropylmalate dehydrogenase: SY83_08395.

## Further reactions
L-2-Aminoadipate => LysW-gamma-L-alpha-aminoadipate. L-2-Aminoadipate + alpha-Aminoadipate carrier protein LysW + ATP <=> LysW-gamma-L-alpha-aminoadipate + ADP + Orthophosphate (R09775, EC 6.3.2.43). Catalysed by [lysine-biosynthesis-protein LysW]---L-2-aminoadipate ligase: SY83_08915.
LysW-gamma-L-alpha-aminoadipyl 6-phosphate => LysW-gamma-L-alpha-aminoadipate 6-semialdehyde. LysW-gamma-L-alpha-aminoadipyl 6-phosphate + NADPH + H+ <=> LysW-gamma-L-alpha-aminoadipate 6-semialdehyde + NADP+ + Orthophosphate (R09777, EC 1.2.1.103). Catalysed by [amino group carrier protein]-6-phospho-L-2-aminoadipate/5-phospho-L-glutamate reductase: SY83_08900.
LysW-L-glutamyl 5-phosphate => LysW-L-glutamate 5-semialdehyde. LysW-L-glutamyl 5-phosphate + NADPH + H+ <=> LysW-L-glutamate 5-semialdehyde + NADP+ + Orthophosphate (R10931, EC 1.2.1.106). Catalysed by [amino group carrier protein]-6-phospho-L-2-aminoadipate/5-phospho-L-glutamate reductase: SY83_08900.
L-Aspartate => 4-Phospho-L-aspartate. ATP + L-Aspartate <=> ADP + 4-Phospho-L-aspartate (R00480, EC 2.7.2.4). Catalysed by aspartate kinase: SY83_16320, SY83_19315.
4-Phospho-L-aspartate => L-Aspartate 4-semialdehyde. L-Aspartate 4-semialdehyde + Orthophosphate + NADP+ <=> 4-Phospho-L-aspartate + NADPH + H+ (R02291, EC 1.2.1.11). Catalysed by aspartate-semialdehyde dehydrogenase: SY83_16315.
2-Oxoglutarate => Succinyl-CoA. 2 Reduced ferredoxin + Succinyl-CoA + CO2 + 2 H+ <=> 2 Oxidized ferredoxin + 2-Oxoglutarate + CoA (R01197, EC 1.2.7.11, 1.2.7.3). Catalysed by 2-oxoglutarate/2-oxoacid ferredoxin oxidoreductase subunit alpha: SY83_16435; 2-oxoglutarate/2-oxoacid ferredoxin oxidoreductase subunit beta: SY83_16440.
2-Oxoglutarate => Succinyl-CoA. 2-Oxoglutarate + CoA + NAD+ <=> Succinyl-CoA + CO2 + NADH + H+ (R08549, EC 1.2.1.105). Catalysed by 2-oxoglutarate dehydrogenase E1 component: SY83_12310; dihydrolipoyl dehydrogenase: SY83_17585, SY83_19075; 2-oxoglutarate dehydrogenase E2 component (dihydrolipoamide succinyltransferase): SY83_12305.
2-Oxoadipate => Glutaryl-CoA. 2-Oxoadipate + CoA + NAD+ <=> Glutaryl-CoA + CO2 + NADH + H+ (R01933, EC 1.2.1.-). Catalysed by dihydrolipoyl dehydrogenase: SY83_17585, SY83_19075; 2-oxoglutarate dehydrogenase E2 component (dihydrolipoamide succinyltransferase): SY83_12305.
2-Oxoadipate <=> L-2-Aminoadipate. L-2-Aminoadipate + 2-Oxoglutarate <=> 2-Oxoadipate + L-Glutamate (R01939, EC 2.6.1.39). Catalysed by 2-aminoadipate transaminase: SY83_22215.
Pyruvate => Acetyl-CoA. Pyruvate + CoA + NAD+ <=> Acetyl-CoA + CO2 + NADH + H+ (R00209, EC 1.2.1.104). Catalysed by pyruvate dehydrogenase E1 component subunit alpha: SY83_17600; pyruvate dehydrogenase E1 component subunit beta: SY83_17595; dihydrolipoyl dehydrogenase: SY83_17585, SY83_19075; pyruvate dehydrogenase E2 component (dihydrolipoyllysine-residue acetyltransferase): SY83_17590.
Pyruvate => Acetyl-CoA. 2 Reduced ferredoxin + Acetyl-CoA + CO2 + 2 H+ <=> 2 Oxidized ferredoxin + Pyruvate + CoA (R01196, EC 1.2.7.11). Catalysed by 2-oxoglutarate/2-oxoacid ferredoxin oxidoreductase subunit alpha: SY83_16435; 2-oxoglutarate/2-oxoacid ferredoxin oxidoreductase subunit beta: SY83_16440.
3-Methyl-2-oxobutanoic acid => 2-Methylpropanoyl-CoA. 3-Methyl-2-oxobutanoic acid + CoA + NAD+ <=> 2-Methylpropanoyl-CoA + CO2 + NADH + H+ (R01210, EC 1.2.1.25). Catalysed by 2-oxoisovalerate dehydrogenase E1 component subunit alpha: SY83_19070; 2-oxoisovalerate dehydrogenase E1 component subunit beta: SY83_19065; dihydrolipoyl dehydrogenase: SY83_17585, SY83_19075; 2-oxoisovalerate dehydrogenase E2 component (dihydrolipoyl transacylase): SY83_19060.
2-Oxobutanoate <=> (S)-2-Aminobutanoate. (S)-2-Aminobutanoate + 2-Oxoglutarate <=> 2-Oxobutanoate + L-Glutamate (R10991, EC 2.6.1.42). Catalysed by branched-chain amino acid aminotransferase: SY83_13945.
(S)-3-Methyl-2-oxopentanoic acid => (S)-2-Methylbutanoyl-CoA. (S)-3-Methyl-2-oxopentanoic acid + CoA + NAD+ <=> (S)-2-Methylbutanoyl-CoA + CO2 + NADH + H+ (R03171, EC 1.2.1.25). Catalysed by 2-oxoisovalerate dehydrogenase E1 component subunit alpha: SY83_19070; 2-oxoisovalerate dehydrogenase E1 component subunit beta: SY83_19065; dihydrolipoyl dehydrogenase: SY83_17585, SY83_19075; 2-oxoisovalerate dehydrogenase E2 component (dihydrolipoyl transacylase): SY83_19060.
alpha-Isopropylmalate => (2R,3S)-3-Isopropylmalate. (2R,3S)-3-Isopropylmalate <=> alpha-Isopropylmalate (R10170, EC 4.2.1.33). Catalysed by 3-isopropylmalate/(R)-2-methylmalate dehydratase large subunit: SY83_18280; 3-isopropylmalate/(R)-2-methylmalate dehydratase small subunit: SY83_18275.
(2R,3S)-3-Isopropylmalate => 4-Methyl-2-oxopentanoate. (2R,3S)-3-Isopropylmalate + NAD+ <=> 4-Methyl-2-oxopentanoate + CO2 + NADH + H+ (R10052, EC 1.1.1.85). Catalysed by 3-isopropylmalate dehydrogenase: SY83_08395.
4-Methyl-2-oxopentanoate <=> L-Leucine. L-Leucine + 2-Oxoglutarate <=> 4-Methyl-2-oxopentanoate + L-Glutamate (R01090, EC 2.6.1.42). Catalysed by branched-chain amino acid aminotransferase: SY83_13945.
4-Methyl-2-oxopentanoate => 3-Methylbutanoyl-CoA. 4-Methyl-2-oxopentanoate + CoA + NAD+ <=> 3-Methylbutanoyl-CoA + CO2 + NADH + H+ (R01651, EC 1.2.1.25). Catalysed by 2-oxoisovalerate dehydrogenase E1 component subunit alpha: SY83_19070; 2-oxoisovalerate dehydrogenase E1 component subunit beta: SY83_19065; dihydrolipoyl dehydrogenase: SY83_17585, SY83_19075; 2-oxoisovalerate dehydrogenase E2 component (dihydrolipoyl transacylase): SY83_19060.
L-Alanine <=> Pyruvate. L-Alanine + Glyoxylate <=> Pyruvate + Glycine (R00369, EC 2.6.1.-). Catalysed by 2-aminoadipate transaminase: SY83_22215.
2-(2'-Methylthio)ethylmalic acid <=> 3-(2'-Methylthio)ethylmalic acid (R08620, EC 4.2.1.170). Catalysed by 3-isopropylmalate/(R)-2-methylmalate dehydratase large subunit: SY83_18280.
Links 2-Oxo-5-methylthiopentanoic acid and Homomethionine. 2-Oxo-5-methylthiopentanoic acid + L-Amino acid <=> Homomethionine + 2-Oxo acid (R08622, EC 2.6.1.-). Catalysed by branched-chain amino acid aminotransferase: SY83_13945.
2-(3'-Methylthio)propylmalic acid <=> 3-(3'-Methylthio)propylmalic acid (R08624, EC 4.2.1.170). Catalysed by 3-isopropylmalate/(R)-2-methylmalate dehydratase large subunit: SY83_18280.
Links 2-Oxo-6-methylthiohexanoic acid and Dihomomethionine. 2-Oxo-6-methylthiohexanoic acid + L-Amino acid <=> Dihomomethionine + 2-Oxo acid (R08626, EC 2.6.1.-). Catalysed by branched-chain amino acid aminotransferase: SY83_13945.
2-(4'-Methylthio)butylmalic acid <=> 3-(4'-Methylthio)butylmalic acid (R08628, EC 4.2.1.170). Catalysed by 3-isopropylmalate/(R)-2-methylmalate dehydratase large subunit: SY83_18280.
2-(5'-Methylthio)pentylmalic acid <=> 3-(5'-Methylthio)pentylmalic acid (R08634, EC 4.2.1.170). Catalysed by 3-isopropylmalate/(R)-2-methylmalate dehydratase large subunit: SY83_18280.
2-(6'-Methylthio)hexylmalic acid <=> 3-(6'-Methylthio)hexylmalic acid (R08641, EC 4.2.1.170). Catalysed by 3-isopropylmalate/(R)-2-methylmalate dehydratase large subunit: SY83_18280.
2-(7'-Methylthio)heptylmalic acid <=> 3-(7'-Methylthio)heptylmalic acid (R08645, EC 4.2.1.170). Catalysed by 3-isopropylmalate/(R)-2-methylmalate dehydratase large subunit: SY83_18280.

## Modules complete in this genome
Valine/isoleucine biosynthesis, pyruvate => valine / 2-oxobutanoate => isoleucine (M00019)
Ornithine biosynthesis, glutamate => ornithine (M00028)
Citrate cycle, first carbon oxidation, oxaloacetate => 2-oxoglutarate (M00010)
Citrate cycle, second carbon oxidation, 2-oxoglutarate => oxaloacetate (M00011)
Leucine biosynthesis, 2-oxoisovalerate => 2-oxoisocaproate (M00432)
Pyruvate oxidation, pyruvate => acetyl-CoA (M00307)
